Pathway: Folate biosynthesis - Burkholderia sp. CCGE1003
KEGG pathway bgf00790
Organism: Burkholderia sp. CCGE1003 (Prokaryotes > Bacteria > Betaproteobacteria > Burkholderia)
Projected from a reference pathway through KEGG orthologs, so not all of it need apply to this organism.
Class: Metabolism > Metabolism of cofactors and vitamins

Tetrahydrofolate biosynthesis, GTP => THF (module M00126, complete in this genome):
(1) GTP => Formamidopyrimidine nucleoside triphosphate. GTP + H2O <=> Formamidopyrimidine nucleoside triphosphate (R00428, EC 3.5.4.16). Catalysed by GTP cyclohydrolase IA: BC1003_5103; GTP cyclohydrolase IB: BC1003_4539.
(2) Formamidopyrimidine nucleoside triphosphate => 2,5-Diaminopyrimidine nucleoside triphosphate. Formamidopyrimidine nucleoside triphosphate + H2O <=> 2,5-Diaminopyrimidine nucleoside triphosphate + Formate (R05046, EC 3.5.4.16). Catalysed by GTP cyclohydrolase IA: BC1003_5103; GTP cyclohydrolase IB: BC1003_4539.
(3) 2,5-Diaminopyrimidine nucleoside triphosphate <=> 2,5-Diamino-6-(5'-triphosphoryl-3',4'-trihydroxy-2'-oxopentyl)-amino-4-oxopyrimidine (R05048, EC 3.5.4.16). Catalysed by GTP cyclohydrolase IA: BC1003_5103; GTP cyclohydrolase IB: BC1003_4539.
(4) 2,5-Diamino-6-(5'-triphosphoryl-3',4'-trihydroxy-2'-oxopentyl)-amino-4-oxopyrimidine => 7,8-Dihydroneopterin 3'-triphosphate. 7,8-Dihydroneopterin 3'-triphosphate + H2O <=> 2,5-Diamino-6-(5'-triphosphoryl-3',4'-trihydroxy-2'-oxopentyl)-amino-4-oxopyrimidine (R04639, EC 3.5.4.16). Catalysed by GTP cyclohydrolase IA: BC1003_5103; GTP cyclohydrolase IB: BC1003_4539.
(5) 7,8-Dihydroneopterin 3'-triphosphate => Dihydroneopterin phosphate. 7,8-Dihydroneopterin 3'-triphosphate + H2O <=> Dihydroneopterin phosphate + Diphosphate (R04638, EC 3.6.1.67). Catalysed by dihydroneopterin triphosphate diphosphatase: BC1003_0383.
(6) Dihydroneopterin phosphate => 7,8-Dihydroneopterin. Reaction R04621. No gene is listed for this step.
(7) 7,8-Dihydroneopterin => 6-(Hydroxymethyl)-7,8-dihydropterin. 7,8-Dihydroneopterin <=> Glycolaldehyde + 6-(Hydroxymethyl)-7,8-dihydropterin (R03504, EC 4.1.2.25). Catalysed by 7,8-dihydroneopterin aldolase/epimerase/oxygenase: BC1003_3294, BC1003_5450.
(8) 6-(Hydroxymethyl)-7,8-dihydropterin => 6-Hydroxymethyl-7,8-dihydropterin diphosphate. ATP + 6-(Hydroxymethyl)-7,8-dihydropterin <=> AMP + 6-Hydroxymethyl-7,8-dihydropterin diphosphate (R03503, EC 2.7.6.3). Catalysed by 2-amino-4-hydroxy-6-hydroxymethyldihydropteridine diphosphokinase: BC1003_0469.
(9) From the product of step 7: 6-(Hydroxymethyl)-7,8-dihydropterin => Dihydropteroate. 6-(Hydroxymethyl)-7,8-dihydropterin + 4-Aminobenzoate <=> Dihydropteroate + H2O (R03066, EC 2.5.1.15). Catalysed by dihydropteroate synthase: BC1003_2470.
(10) From the product of step 8: 6-Hydroxymethyl-7,8-dihydropterin diphosphate => Dihydropteroate. 6-Hydroxymethyl-7,8-dihydropterin diphosphate + 4-Aminobenzoate <=> Diphosphate + Dihydropteroate (R03067, EC 2.5.1.15). Catalysed by dihydropteroate synthase: BC1003_2470.
(11) Dihydropteroate => Dihydrofolate. ATP + Dihydropteroate + L-Glutamate <=> ADP + Orthophosphate + Dihydrofolate (R02237, EC 6.3.2.12, 6.3.2.17). Catalysed by dihydrofolate synthase / folylpolyglutamate synthase: BC1003_4585.
(12) Dihydrofolate <=> Tetrahydrofolate. Tetrahydrofolate + NAD+ <=> Dihydrofolate + NADH + H+ (R00936, EC 1.5.1.3). Catalysed by dihydrofolate reductase: BC1003_2562. Alternatively: Tetrahydrofolate + NADP+ <=> Dihydrofolate + NADPH + H+ (R00939, EC 1.5.1.3). Catalysed by dihydrofolate reductase: BC1003_2562.

PreQ1 biosynthesis, GTP => 7-Aminomethyl-7-deazaguanine (module M00988, complete in this genome):
(1) GTP => Formamidopyrimidine nucleoside triphosphate. Reaction R00428 (BC1003_5103, BC1003_4539), as in step 1 of module M00126.
(2) Formamidopyrimidine nucleoside triphosphate => 2,5-Diaminopyrimidine nucleoside triphosphate. Reaction R05046 (BC1003_5103, BC1003_4539), as in step 2 of module M00126.
(3) 2,5-Diaminopyrimidine nucleoside triphosphate => 2,5-Diamino-6-(5'-triphosphoryl-3',4'-trihydroxy-2'-oxopentyl)-amino-4-oxopyrimidine. Reaction R05048 (BC1003_5103, BC1003_4539), as in step 3 of module M00126.
(4) 2,5-Diamino-6-(5'-triphosphoryl-3',4'-trihydroxy-2'-oxopentyl)-amino-4-oxopyrimidine => 7,8-Dihydroneopterin 3'-triphosphate. Reaction R04639 (BC1003_5103, BC1003_4539), as in step 4 of module M00126.
(5) 7,8-Dihydroneopterin 3'-triphosphate => 6-Carboxy-5,6,7,8-tetrahydropterin. 7,8-Dihydroneopterin 3'-triphosphate + H2O <=> 6-Carboxy-5,6,7,8-tetrahydropterin + Acetaldehyde + Triphosphate (R09959, EC 4.1.2.50). Catalysed by 6-pyruvoyltetrahydropterin/6-carboxytetrahydropterin synthase: BC1003_0008, BC1003_0080.
(6) 6-Carboxy-5,6,7,8-tetrahydropterin => 7-Carboxy-7-carbaguanine. 6-Carboxy-5,6,7,8-tetrahydropterin <=> 7-Carboxy-7-carbaguanine + Ammonia (R10002, EC 4.3.99.3). Catalysed by 7-carboxy-7-deazaguanine synthase: BC1003_0079.
(7) 7-Carboxy-7-carbaguanine => 7-Cyano-7-carbaguanine. 2 ATP + Ammonia + 7-Carboxy-7-carbaguanine <=> 2 AMP + 2 Diphosphate + 7-Cyano-7-carbaguanine (R09978, EC 6.3.4.20). Catalysed by 7-cyano-7-deazaguanine synthase: BC1003_0078, BC1003_0009.
(8) 7-Cyano-7-carbaguanine => 7-Aminomethyl-7-carbaguanine. 7-Aminomethyl-7-carbaguanine + 2 NADP+ <=> 7-Cyano-7-carbaguanine + 2 NADPH + 2 H+ (R07605, EC 1.7.1.13). Catalysed by 7-cyano-7-deazaguanine reductase: BC1003_0363.

Molybdenum cofactor biosynthesis, GTP => molybdenum cofactor (module M00880, complete in this genome):
(1) GTP => (8S)-3',8-Cyclo-7,8-dihydroguanosine 5'-triphosphate. GTP + S-Adenosyl-L-methionine + Reduced acceptor <=> (8S)-3',8-Cyclo-7,8-dihydroguanosine 5'-triphosphate + 5'-Deoxyadenosine + L-Methionine + Acceptor (R09394, EC 4.1.99.22). Catalysed by GTP 3',8-cyclase: BC1003_2531.
(2) (8S)-3',8-Cyclo-7,8-dihydroguanosine 5'-triphosphate => Precursor Z. (8S)-3',8-Cyclo-7,8-dihydroguanosine 5'-triphosphate + H2O <=> Precursor Z + Diphosphate (R11372, EC 4.6.1.17). Catalysed by cyclic pyranopterin monophosphate synthase: BC1003_2873.
(3) Precursor Z => Molybdopterin. Precursor Z + 2 Thiocarboxy-[sulfur-carrier protein] <=> Molybdopterin + 2 Sulfur-carrier protein (R09395, EC 2.8.1.12). Catalysed by molybdopterin synthase catalytic subunit: BC1003_1524.
(4) Molybdopterin => Adenylated molybdopterin. ATP + Molybdopterin <=> Diphosphate + Adenylated molybdopterin (R09726, EC 2.7.7.75). Catalysed by molybdopterin adenylyltransferase: BC1003_2565.
(5) Adenylated molybdopterin => Molybdoenzyme molybdenum cofactor. Adenylated molybdopterin + Molybdate <=> Molybdoenzyme molybdenum cofactor + AMP + H2O (R09735, EC 2.10.1.1). Catalysed by molybdopterin molybdotransferase: BC1003_1522, BC1003_2533.

Further reactions:
- GTP => 2,5-Diamino-6-(5-phospho-D-ribosylamino)pyrimidin-4(3H)-one. GTP + 4 H2O <=> Formate + 2,5-Diamino-6-(5-phospho-D-ribosylamino)pyrimidin-4(3H)-one + 2 Orthophosphate (R00425, EC 3.5.4.25). Catalysed by GTP cyclohydrolase II: BC1003_5780; 3,4-dihydroxy 2-butanone 4-phosphate synthase / GTP cyclohydrolase II: BC1003_2690.
- 7,8-Dihydroneopterin 3'-triphosphate => 6-Pyruvoyltetrahydropterin. 7,8-Dihydroneopterin 3'-triphosphate <=> 6-Pyruvoyltetrahydropterin + Triphosphate (R04286, EC 4.2.3.12). Catalysed by 6-pyruvoyltetrahydropterin/6-carboxytetrahydropterin synthase: BC1003_0008, BC1003_0080.
- 7,8-Dihydroneopterin => 7,8-Dihydroxanthopterin. 7,8-Dihydroneopterin + Oxygen <=> 7,8-Dihydroxanthopterin + Formate + Glycolaldehyde (R11037, EC 1.13.11.81). Catalysed by 7,8-dihydroneopterin aldolase/epimerase/oxygenase: BC1003_3294, BC1003_5450.
- 7,8-Dihydroneopterin <=> 7,8-Dihydromonapterin (R11073, EC 5.1.99.8). Catalysed by 7,8-dihydroneopterin aldolase/epimerase/oxygenase: BC1003_3294, BC1003_5450.
- Dihydrofolate <=> Folate. Dihydrofolate + NAD+ <=> Folate + NADH + H+ (R02235, EC 1.5.1.3). Catalysed by dihydrofolate reductase: BC1003_2562.
- Folate => Tetrahydrofolate. Tetrahydrofolate + 2 NAD+ <=> Folate + 2 NADH + 2 H+ (R00937, EC 1.5.1.3). Catalysed by dihydrofolate reductase: BC1003_2562.
- Tetrahydrofolate <=> THF-L-glutamate. ATP + Tetrahydrofolate + L-Glutamate <=> ADP + Orthophosphate + THF-L-glutamate (R00942, EC 6.3.2.17). Catalysed by dihydrofolate synthase / folylpolyglutamate synthase: BC1003_4585.
- Folate => Tetrahydrofolate. Tetrahydrofolate + 2 NADP+ <=> Folate + 2 NADPH + 2 H+ (R00940, EC 1.5.1.3). Catalysed by dihydrofolate reductase: BC1003_2562.
- Dihydrofolate <=> Folate. Dihydrofolate + NADP+ <=> Folate + NADPH + H+ (R02236, EC 1.5.1.3). Catalysed by dihydrofolate reductase: BC1003_2562.
- 4a-Hydroxytetrahydrobiopterin => Dihydrobiopterin. 4a-Hydroxytetrahydrobiopterin <=> Dihydrobiopterin + H2O (R04734, EC 4.2.1.96). Catalysed by 4a-hydroxytetrahydrobiopterin dehydratase: BC1003_5459.
- 7,8-Dihydrobiopterin => Tetrahydrobiopterin. Tetrahydrobiopterin + NADP+ <=> 7,8-Dihydrobiopterin + NADPH + H+ (R11765, EC 1.5.1.3). Catalysed by dihydrofolate reductase: BC1003_2562.
- Molybdoenzyme molybdenum cofactor => Guanylyl molybdenum cofactor. Molybdoenzyme molybdenum cofactor + GTP <=> Guanylyl molybdenum cofactor + Diphosphate (R11581, EC 2.7.7.77). Catalysed by molybdenum cofactor guanylyltransferase: BC1003_2532.
- Molybdoenzyme molybdenum cofactor => Cytidylyl molybdenum cofactor. Molybdoenzyme molybdenum cofactor + CTP <=> Cytidylyl molybdenum cofactor + Diphosphate (R11582, EC 2.7.7.76). Catalysed by molybdenum cofactor cytidylyltransferase: BC1003_4275.
- Chorismate => 4-Amino-4-deoxychorismate. Chorismate + L-Glutamine <=> 4-Amino-4-deoxychorismate + L-Glutamate (R01716, EC 2.6.1.85). Catalysed by para-aminobenzoate synthetase / 4-amino-4-deoxychorismate lyase: BC1003_0466.
- 4-Amino-4-deoxychorismate => 4-Aminobenzoate. 4-Amino-4-deoxychorismate <=> 4-Aminobenzoate + Pyruvate (R05553, EC 4.1.3.38). Catalysed by para-aminobenzoate synthetase / 4-amino-4-deoxychorismate lyase: BC1003_0466.
- THF-polyglutamate <=> THF-polyglutamate. ATP + THF-polyglutamate(n) + L-Glutamate <=> ADP + Orthophosphate + THF-polyglutamate(n+1) (R04241, EC 6.3.2.17). Catalysed by dihydrofolate synthase / folylpolyglutamate synthase: BC1003_4585.

Modules complete in this genome:
- Tetrahydrofolate biosynthesis, GTP => THF (M00126)
- Molybdenum cofactor biosynthesis, GTP => molybdenum cofactor (M00880)
- PreQ1 biosynthesis, GTP => 7-Aminomethyl-7-deazaguanine (M00988)
